A KEGG organism pathway
Organism: Drosophila persimilis (Eukaryotes > Animals > Insects > Diptera) (part 8 of 9)
Derived from the reference map by orthology, which does not show that the pathway is active here.

[Further reactions]
* sn-Glycerol 3-phosphate <=> Glycerol. ATP + Glycerol <=> ADP + sn-Glycerol 3-phosphate (R00847, EC 2.7.1.30). Catalysed by glycerol kinase: 6589899, Gk2 (6600505), Gk1 (6601125).
* sn-Glycerol 3-phosphate <=> Glycerone phosphate. sn-Glycerol 3-phosphate + FAD <=> Glycerone phosphate + FADH2 (R00848, EC 1.1.5.3). Catalysed by glycerol-3-phosphate dehydrogenase: Gpo3 (6593867), Gpo1 (6601576), Gpo2 (6602069).
* Acylglycerone phosphate <=> O-Alkylglycerone phosphate. Acylglycerone phosphate + Long-chain alcohol <=> O-Alkylglycerone phosphate + Long-chain acid anion (R04311, EC 2.5.1.26). Catalysed by alkyldihydroxyacetonephosphate synthase: Agps (6590815).
* 1-Alkyl-2-acetyl-sn-glycerol <=> 2-Acetyl-1-alkyl-sn-glycero-3-phosphocholine. CDP-choline + 1-Alkyl-2-acetyl-sn-glycerol <=> CMP + 2-Acetyl-1-alkyl-sn-glycero-3-phosphocholine (R04321, EC 2.7.8.2). Catalysed by choline/ethanolamine phosphotransferase: bbc.
* 2-Acetyl-1-alkyl-sn-glycero-3-phosphocholine <=> 1-Organyl-2-lyso-sn-glycero-3-phosphocholine. Acetyl-CoA + 1-Organyl-2-lyso-sn-glycero-3-phosphocholine <=> CoA + 2-Acetyl-1-alkyl-sn-glycero-3-phosphocholine (R03437, EC 2.3.1.67). Catalysed by lysophosphatidylcholine acyltransferase / lyso-PAF acetyltransferase: LPCAT (6597378).
* 1-Organyl-2-lyso-sn-glycero-3-phosphocholine <=> 1-Radyl-2-acyl-sn-glycero-3-phosphocholine. Acyl-CoA + 1-Organyl-2-lyso-sn-glycero-3-phosphocholine <=> CoA + 1-Radyl-2-acyl-sn-glycero-3-phosphocholine (R03438, EC 2.3.1.23). Catalysed by lysophosphatidylcholine acyltransferase / lyso-PAF acetyltransferase: LPCAT.
* 1-Organyl-2-lyso-sn-glycero-3-phosphocholine <=> 1-Radyl-2-acyl-sn-glycero-3-phosphocholine. 1-Radyl-2-acyl-sn-glycero-3-phosphocholine + H2O <=> 1-Organyl-2-lyso-sn-glycero-3-phosphocholine + Carboxylate (R07387, EC 3.1.1.4). Catalysed by secretory phospholipase A2: sPLA2, 6590133, 6594846, GXIVsPLA2, 6597554, GIIIspla2; calcium-independent phospholipase A2: iPLA2-VIA.
* 2-Acetyl-1-alkyl-sn-glycero-3-phosphocholine <=> 1-Organyl-2-lyso-sn-glycero-3-phosphocholine. 2-Acetyl-1-alkyl-sn-glycero-3-phosphocholine + H2O <=> 1-Organyl-2-lyso-sn-glycero-3-phosphocholine + Acetate (R04452, EC 3.1.1.47). Catalysed by platelet-activating factor acetylhydrolase IB subunit alpha: Lis-1 (6590003); platelet-activating factor acetylhydrolase IB subunit beta/gamma: Paf-AHalpha (6603498).
* 1,2-Diacyl-sn-glycerol <=> Phosphatidate. ATP + 1,2-Diacyl-sn-glycerol <=> ADP + Phosphatidate (R02240, EC 2.7.1.107). Catalysed by diacylglycerol kinase (ATP): 6587297, Dgk (6591027), 6594708, 6597418, Dgkepsilon (6600805).
* N-Acetyl-D-glucosamine 6-phosphate <=> D-Glucosamine 6-phosphate. N-Acetyl-D-glucosamine 6-phosphate + H2O <=> D-Glucosamine 6-phosphate + Acetate (R02059, EC 3.5.1.25). Catalysed by N-acetylglucosamine-6-phosphate deacetylase: 6597237.
* cis-4-Hydroxy-D-proline <=> 1-Pyrroline-4-hydroxy-2-carboxylate. cis-4-Hydroxy-D-proline + Oxygen <=> 1-Pyrroline-4-hydroxy-2-carboxylate + Hydrogen peroxide (R04221, EC 1.4.3.3). Catalysed by D-amino-acid oxidase: Daao2.
* 3-(Methylthio)propanoate <=> 1,2-Dihydroxy-5-(methylthio)pent-1-en-3-one. 1,2-Dihydroxy-5-(methylthio)pent-1-en-3-one + Oxygen <=> 3-(Methylthio)propanoate + Formate + CO (R07363, EC 1.13.11.53). Catalysed by 1,2-dihydroxy-3-keto-5-methylthiopentene dioxygenase: Adi1.
* Phytic acid <=> 1-Diphosinositol pentakisphosphate. ATP + Phytic acid <=> ADP + 1-Diphosinositol pentakisphosphate (R05799, EC 2.7.4.24). Catalysed by inositol-hexakisphosphate/diphosphoinositol-pentakisphosphate 1-kinase: l(1)G0196 (6600193).
* 1-Diphosinositol pentakisphosphate <=> 1D-myo-Inositol 1,5-bis(diphosphate) 2,3,4,6-tetrakisphosphate. ATP + 1-Diphosinositol pentakisphosphate <=> ADP + 1D-myo-Inositol 1,5-bis(diphosphate) 2,3,4,6-tetrakisphosphate (R10548, EC 2.7.4.21). Catalysed by inositol-hexakisphosphate 5-kinase: Ip6k (6590456).
* Phytic acid <=> 5-PP-InsP5. ATP + Phytic acid <=> ADP + 5-PP-InsP5 (R09087, EC 2.7.4.21). Catalysed by inositol-hexakisphosphate 5-kinase: Ip6k.
* 5-PP-InsP5 <=> 1D-myo-Inositol 1,5-bis(diphosphate) 2,3,4,6-tetrakisphosphate. ATP + 5-PP-InsP5 <=> ADP + 1D-myo-Inositol 1,5-bis(diphosphate) 2,3,4,6-tetrakisphosphate (R08964, EC 2.7.4.24). Catalysed by inositol-hexakisphosphate/diphosphoinositol-pentakisphosphate 1-kinase: l(1)G0196.
* 1-Acylglycerol <=> 1-Acyl-sn-glycerol 3-phosphate. ATP + 1-Acylglycerol <=> ADP + 1-Acyl-sn-glycerol 3-phosphate (R02757, EC 2.7.1.94). Catalysed by acylglycerol kinase: Mulk (6589300).
* 1-Acylglycerol <=> 1,2-Diacyl-sn-glycerol. Acyl-CoA + 1-Acylglycerol <=> CoA + 1,2-Diacyl-sn-glycerol (R03755, EC 2.3.1.22). Catalysed by 2-acylglycerol O-acyltransferase 2: 6590849, 6590850, 6590975.
* 1-Acylglycerol <=> 1,2-Diacyl-sn-glycerol. 2,3-Dehydroacyl-CoA + 1-Acylglycerol <=> CoA + 1,2-Diacyl-sn-glycerol (R03756, EC 2.3.1.22). Catalysed by 2-acylglycerol O-acyltransferase 2: 6590849, 6590850, 6590975.
* Globotriaosylceramide <=> Globoside. H2O + Globoside <=> N-Acetyl-D-galactosamine + Globotriaosylceramide (R05963, EC 3.2.1.52). Catalysed by hexosaminidase: 6597244, Hexo2, Hexo1.
* Globoside <=> IV4-alpha-Gal-Gb4Cer. UDP-D-galactose + Globoside <=> UDP + IV4-alpha-Gal-Gb4Cer (R11376, EC 2.4.1.228). Catalysed by lactosylceramide 4-alpha-galactosyltransferase: 113565738, 6589409, 6589411.
* NORint <=> NOR2 antigen. UDP-D-galactose + NORint <=> UDP + NOR2 antigen (R11377, EC 2.4.1.228). Catalysed by lactosylceramide 4-alpha-galactosyltransferase: 113565738, 6589409, 6589411.
* GM2 <=> GM1. GM1 + H2O <=> GM2 + D-Galactose (R06010, EC 3.2.1.23). Catalysed by beta-galactosidase: 6589741, 6591876.
* GM3 <=> GM2. GM2 + H2O <=> GM3 + N-Acetyl-D-galactosamine (R06004, EC 3.2.1.52). Catalysed by hexosaminidase: 6597244, Hexo2, Hexo1.
* Phosphatidylethanolamine <=> Phosphatidate. Phosphatidylethanolamine + H2O <=> Ethanolamine + Phosphatidate (R02051, EC 3.1.4.4). Catalysed by phospholipase D1/2: Pld; phospholipase D3/4: Pld3, 6593668.
* CDP-diacylglycerol <=> Phosphatidylglycerophosphate. CDP-diacylglycerol + sn-Glycerol 3-phosphate <=> CMP + Phosphatidylglycerophosphate (R01801, EC 2.7.8.5). Catalysed by CDP-diacylglycerol---glycerol-3-phosphate 3-phosphatidyltransferase: PGS1 (6588638).
* CDP-diacylglycerol + Phosphatidylglycerol <=> Cardiolipin. Phosphatidylglycerol + CDP-diacylglycerol <=> Cardiolipin + CMP (R02030, EC 2.7.8.41). Catalysed by cardiolipin synthase (CMP-forming): CLS (6591929).
* D-Glucose 6-phosphate <=> D-Glucose. ATP + D-Glucose <=> ADP + D-Glucose 6-phosphate (R00299, EC 2.7.1.1). Catalysed by hexokinase: 113567353, 6591196, 6591646, Hex-t1, Hex-A.
* D-Glucose 6-phosphate <=> D-Glucose. D-Glucose 6-phosphate + H2O <=> D-Glucose + Orthophosphate (R00303, EC 3.1.3.9). Catalysed by glucose-6-phosphatase: G6P.
* D-Glucose 6-phosphate <=> D-Fructose 6-phosphate (R00771, EC 5.3.1.9). Catalysed by glucose-6-phosphate isomerase: Pgi.
* D-Glucose 6-phosphate <=> 1D-myo-Inositol 3-phosphate (R07324, EC 5.5.1.4). Catalysed by myo-inositol-1-phosphate synthase: Inos (6590651).
* D-Ornithine <=> 5-Amino-2-oxopentanoic acid. D-Ornithine + H2O + Oxygen <=> 5-Amino-2-oxopentanoic acid + Ammonia + Hydrogen peroxide (R02457, EC 1.4.3.3). Catalysed by D-amino-acid oxidase: Daao2.
* Lactosylceramide <=> Glucosylceramide. Lactosylceramide + H2O <=> Glucosylceramide + D-Galactose (R03355, EC 3.2.1.23). Catalysed by beta-galactosidase: 6589741, 6591876.
* Lactosylceramide sulfate <=> Gangliotriaosylceramide-II3 sulfate. Gangliotriaosylceramide-II3 sulfate + H2O <=> Lactosylceramide sulfate + N-Acetyl-D-galactosamine (R12963, EC 3.2.1.52). Catalysed by hexosaminidase: 6597244, Hexo2, Hexo1.
* Glutathione <=> Cys-Gly. Glutathione + H2O <=> Cys-Gly + L-Glutamate (R00494, EC 3.4.19.13). Catalysed by gamma-glutamyltranspeptidase / glutathione hydrolase / leukotriene-C4 hydrolase: 113566212, 6597690, 6599418, 6600095, 6601773.
* Cys-Gly <=> Glycine + L-Cysteine. Cys-Gly + H2O <=> L-Cysteine + Glycine (R00899, EC 3.4.11.1, 3.4.11.2). Catalysed by leucyl aminopeptidase: 113566814, 113567305, Dip-B (6587876); aminopeptidase N: superdeath (6587443), 6587907, 6587958, 6590311, 6595233, 6595234, 6597989, 6598653; cytosol aminopeptidase: 113566955, 113566956, 113566957, 113567004, 113567005, 113567006, 113567007, 113567008, 113567089, 113567150, 113567217, 6589933, 6592377, 6592655, 6602488, 6603644, 6604045, 6604048, 6604081, 6604133.
* Glutathione <=> (5-L-Glutamyl)-L-amino acid. Glutathione + L-Amino acid <=> Cys-Gly + (5-L-Glutamyl)-L-amino acid (R01262, EC 2.3.2.2). Catalysed by gamma-glutamyltranspeptidase / glutathione hydrolase / leukotriene-C4 hydrolase: 113566212, 6597690, 6599418, 6600095, 6601773.
* (5-L-Glutamyl)-L-amino acid <=> 5-Oxoproline. (5-L-Glutamyl)-L-amino acid <=> 5-Oxoproline + L-Amino acid (R03749, EC 4.3.2.9). Catalysed by gamma-glutamylcyclotransferase: 6599030, 6599031.
* Glutathione <=> R-S-Glutathione. RX + Glutathione <=> Halide + R-S-Glutathione (R03522, EC 2.5.1.18). Catalysed by glutathione S-transferase: GstE14 (6590380), GstE1 (6592318), GstE2 (6592319), 6592320, GstE4 (6592321), 6592322, 6592323, GstE9 (6592324), GstE12 (6592353), GstE13 (6592850), GstE10 (6592884), GstE11 (6592904), 6593094, gfzf (6594397), Mgstl (6597893), 6598610, 6598611, GstD1 (6598612), 6598613, 6598615, 6598616, GstD11 (6598618), GstT3 (6599375), 6600403, 6600404, GstO1 (6601432), GstT4 (6601765); prostaglandin-H2 D-isomerase / glutathione transferase: GstS1 (6592395).
* R-S-Glutathione <=> R-S-Cysteinylglycine. R-S-Glutathione + H2O <=> R-S-Cysteinylglycine + L-Glutamate (R03916, EC 2.3.2.2). Catalysed by gamma-glutamyltranspeptidase / glutathione hydrolase / leukotriene-C4 hydrolase: 113566212, 6597690, 6599418, 6600095, 6601773.
* R-S-Cysteinylglycine <=> S-Substituted L-cysteine. R-S-Cysteinylglycine + H2O <=> S-Substituted L-cysteine + Glycine (R04951, EC 3.4.11.1, 3.4.11.2). Catalysed by leucyl aminopeptidase: 113566814, 113567305, Dip-B; aminopeptidase N: superdeath, 6587907, 6587958, 6590311, 6595233, 6595234, 6597989, 6598653; cytosol aminopeptidase: 113566955, 113566956, 113566957, 113567004, 113567005, 113567006, 113567007, 113567008, 113567089, 113567150, 113567217, 6589933, 6592377, 6592655, 6602488, 6603644, 6604045, 6604048, 6604081, 6604133.
* Glutathione <=> 5-Oxoproline + Cys-Gly. Glutathione <=> Cys-Gly + 5-Oxoproline (R11861, EC 4.3.2.7). Catalysed by glutathione-specific gamma-glutamylcyclotransferase: 6595088, 6603236.
* Glutathione disulfide <=> Glutathione. Hydrogen peroxide + 2 Glutathione <=> Glutathione disulfide + 2 H2O (R00274, EC 1.11.1.9). Catalysed by glutathione peroxidase: 6590333, Gtpx (6601068).
* Glutathione disulfide <=> Glutathione. Pyrimidodiazepine + Glutathione disulfide + H2O <=> 6-Pyruvoyltetrahydropterin + 2 Glutathione (R03984, EC 1.5.4.1). Catalysed by pyrimidodiazepine synthase: GstO2 (6601434), 6601435, GstO3 (6601436).
* Glutathione disulfide <=> Glutathione. 2 Glutathione + ROOH <=> Glutathione disulfide + H2O + ROH (R12578, EC 1.11.1.27). Catalysed by peroxiredoxin 6: Prx6a.
* Paragloboside <=> IV4Gala-nLc4-Cer. UDP-D-galactose + Paragloboside <=> UDP + IV4Gala-nLc4-Cer (R11375, EC 2.4.1.228). Catalysed by lactosylceramide 4-alpha-galactosyltransferase: 113565738, 6589409, 6589411.
* Peptide <=> L-Proline. Peptide + H2O <=> L-Proline + Peptide (R00135, EC 3.4.11.5). Catalysed by cytosol aminopeptidase: 113566955, 113566956, 113566957, 113567004, 113567005, 113567006, 113567007, 113567008, 113567089, 113567150, 113567217, 6589933, 6592377, 6592655, 6602488, 6603644, 6604045, 6604048, 6604081, 6604133.
* Pyridoxal <=> Pyridoxal phosphate. Pyridoxal phosphate + H2O <=> Pyridoxal + Orthophosphate (R00173, EC 3.1.3.74). Catalysed by pyridoxal phosphate phosphatase PHOSPHO2: 6602895, 6602897.
* L-Asparagine <=> L-Aspartate. L-Asparagine + H2O <=> L-Aspartate + Ammonia (R00485, EC 3.5.1.1). Catalysed by L-asparaginase / beta-aspartyl-peptidase: 6597811.
* L-Asparagine <=> L-Aspartate. ATP + L-Aspartate + L-Glutamine + H2O <=> AMP + Diphosphate + L-Asparagine + L-Glutamate (R00578, EC 6.3.5.4). Catalysed by asparagine synthase (glutamine-hydrolysing): AsnS (6602991).
* IDP <=> IMP. IDP + H2O <=> IMP + Orthophosphate (R00961, EC 3.6.1.6). Catalysed by ectonucleoside triphosphate diphosphohydrolase 5/6: NTPase; soluble calcium-activated nucleotidase 1: 6594544.
* ITP <=> IMP. ITP + H2O <=> IMP + Diphosphate (R00720, EC 3.6.1.66). Catalysed by XTP/dITP diphosphohydrolase: 6596354.
* ITP <=> IDP. ATP + IDP <=> ADP + ITP (R00722, EC 2.7.4.6). Catalysed by nucleoside-diphosphate kinase: awd, nmdyn-D7, 6595065, nmdyn-D6.
* Ethanol <=> Acetaldehyde. Ethanol + NADP+ <=> Acetaldehyde + NADPH + H+ (R00746, EC 1.1.1.2). Catalysed by alcohol dehydrogenase (NADP+): 6587327.
* Ethanol <=> Acetaldehyde. Ethanol + NAD+ <=> Acetaldehyde + NADH + H+ (R00754, EC 1.1.1.1). Catalysed by alcohol dehydrogenase: 6593284; S-(hydroxymethyl)glutathione dehydrogenase / alcohol dehydrogenase: Fdh.
* D-Sorbitol <=> D-Fructose. D-Sorbitol + NAD+ <=> D-Fructose + NADH + H+ (R00875, EC 1.1.1.14). Catalysed by L-iditol 2-dehydrogenase: Sodh1, Sodh2, 6594138.
* P1,P4-Bis(5'-uridyl) tetraphosphate <=> UTP. P1,P4-Bis(5'-uridyl) tetraphosphate + H2O <=> UTP + UMP (R00969, EC 3.6.1.17). Catalysed by bis(5'-nucleosidyl)-tetraphosphatase: Apf.
* Dolichyl phosphate D-mannose <=> GDP-mannose + Dolichyl phosphate. GDP-mannose + Dolichyl phosphate <=> GDP + Dolichyl phosphate D-mannose (R01009, EC 2.4.1.83). Catalysed by dolichol-phosphate mannosyltransferase: Dpm1 (6593323); dolichol phosphate-mannose biosynthesis regulatory protein: Dpm2; dolichol-phosphate mannosyltransferase subunit 3: Dpm3 (6587686).
* D-Ribose <=> D-Ribose 5-phosphate. ATP + D-Ribose <=> ADP + D-Ribose 5-phosphate (R01051, EC 2.7.1.15). Catalysed by ribokinase: 6602750.
* ADP-ribose <=> D-Ribose 5-phosphate. ADP-ribose + H2O <=> AMP + D-Ribose 5-phosphate (R01054, EC 3.6.1.13). Catalysed by ADP-ribose diphosphatase: 6599757.
* Histamine <=> L-Histidine. L-Histidine <=> Histamine + CO2 (R01167, EC 4.1.1.22). Catalysed by histidine decarboxylase: Hdc (6590521).
* P1,P4-Bis(5'-guanosyl) tetraphosphate <=> GTP. P1,P4-Bis(5'-guanosyl) tetraphosphate + H2O <=> GTP + GMP (R01232, EC 3.6.1.17). Catalysed by bis(5'-nucleosidyl)-tetraphosphatase: Apf.
* 2-Oxosuccinamate <=> Oxaloacetate. 2-Oxosuccinamate + H2O <=> Oxaloacetate + Ammonia (R00348, EC 3.5.1.3). Catalysed by omega-amidase: 6594601, 6594918.
* Acyl-[acyl-carrier protein] <=> trans-2,3-Dehydroacyl-[acyl-carrier protein]. Acyl-[acyl-carrier protein] + NADP+ <=> trans-2,3-Dehydroacyl-[acyl-carrier protein] + NADPH + H+ (R01404, EC 1.3.1.-). Catalysed by fatty acid synthase, animal type: FASN1, FASN2, FASN3; mitochondrial enoyl-[acyl-carrier protein] reductase / trans-2-enoyl-CoA reductase: 6592773.
* D-Xylose <=> D-Xylonolactone. D-Xylose + NADP+ <=> D-Xylonolactone + NADPH + H+ (R01430, EC 1.1.1.179). Catalysed by dihydrodiol dehydrogenase / D-xylose 1-dehydrogenase (NADP): 6589241, 6589434, 6589435.
* D-Xylose <=> Xylitol. Xylitol + NADP+ <=> D-Xylose + NADPH + H+ (R01431, EC 1.1.1.21). Catalysed by aldehyde reductase: 6590279, Akr1B, 6598881, 6600993, ARY.
* Deoxycytidine <=> dCMP. dCMP + H2O <=> Deoxycytidine + Orthophosphate (R01664, EC 3.1.3.5, 3.1.3.89). Catalysed by 5'-nucleotidase: 6592983, Nt5b; 5'-deoxynucleotidase: 113565613, 6593509; 5'-nucleotidase: veil, 6591307, 6591309.
* Deoxycytidine <=> dCMP. ATP + Deoxycytidine <=> ADP + dCMP (R01666, EC 2.7.1.145). Catalysed by deoxynucleoside kinase: 6588091.
* Pyridoxal <=> Pyridoxamine. Pyridoxamine + H2O + Oxygen <=> Pyridoxal + Ammonia + Hydrogen peroxide (R01710, EC 1.4.3.5). Catalysed by pyridoxamine 5'-phosphate oxidase: sgll, 6594707, 6598597.
* Pyridoxal <=> Pyridoxine. Pyridoxine + Oxygen <=> Pyridoxal + Hydrogen peroxide (R01711, EC 1.4.3.5). Catalysed by pyridoxamine 5'-phosphate oxidase: sgll, 6594707, 6598597.
* (R)-S-Lactoylglutathione <=> (R)-Lactate. (R)-S-Lactoylglutathione + H2O <=> Glutathione + (R)-Lactate (R01736, EC 3.1.2.6). Catalysed by hydroxyacylglutathione hydrolase: tzn (6601858).
* D-Sorbitol <=> alpha-D-Glucose. D-Sorbitol + NADP+ <=> alpha-D-Glucose + NADPH + H+ (R01787, EC 1.1.1.21). Catalysed by aldehyde reductase: 6590279, Akr1B, 6598881, 6600993, ARY.
* D-Glucosamine <=> D-Glucosamine 6-phosphate. ATP + D-Glucosamine <=> ADP + D-Glucosamine 6-phosphate (R01961, EC 2.7.1.1). Catalysed by hexokinase: 113567353, 6591196, 6591646, Hex-t1, Hex-A.
* Imidazole-4-acetaldehyde <=> Imidazole-4-acetate. Imidazole-4-acetaldehyde + NAD+ + H2O <=> Imidazole-4-acetate + NADH + H+ (R04065, EC 1.2.1.3). Catalysed by aldehyde dehydrogenase (NAD+): 6588193, 6593373, 6593374; aldehyde dehydrogenase family 7 member A1: Aldh7A1.
* N-Methylhistamine <=> Methylimidazole acetaldehyde. N-Methylhistamine + H2O + Oxygen <=> Methylimidazole acetaldehyde + Ammonia + Hydrogen peroxide (R04674, EC 1.4.3.4). Catalysed by monoamine oxidase: shps.
* 5alpha-Pregnane-3,20-dione <=> Progesterone. 5alpha-Pregnane-3,20-dione + NADP+ <=> Progesterone + NADPH + H+ (R02208, EC 1.3.1.22). Catalysed by 3-oxo-5-alpha-steroid 4-dehydrogenase 3 / polyprenol reductase: 6588751.
* Arachidonate <=> Phosphatidylcholine. Phosphatidylcholine + H2O <=> 1-Acyl-sn-glycero-3-phosphocholine + Arachidonate (R01317, EC 3.1.1.4). Catalysed by secretory phospholipase A2: sPLA2, 6590133, 6594846, GXIVsPLA2, 6597554, GIIIspla2; calcium-independent phospholipase A2: iPLA2-VIA.
* Prostaglandin D2 <=> Prostaglandin H2. Prostaglandin H2 <=> Prostaglandin D2 (R02266, EC 5.3.99.2). Catalysed by prostaglandin-H2 D-isomerase / glutathione transferase: GstS1.
* Nicotinamide-beta-riboside <=> Nicotinamide. Nicotinamide-beta-riboside + Orthophosphate <=> Nicotinamide + alpha-D-Ribose 1-phosphate (R02294, EC 2.4.2.1). Catalysed by purine-nucleoside phosphorylase: 6593023, 6601182.
* Nicotinamide-beta-riboside <=> Nicotinamide D-ribonucleotide. Nicotinamide D-ribonucleotide + H2O <=> Nicotinamide-beta-riboside + Orthophosphate (R02323, EC 3.1.3.5). Catalysed by 5'-nucleotidase: 6592983, Nt5b; 5'-nucleotidase: veil, 6591307, 6591309.
* Nicotinamide D-ribonucleotide <=> NAD+. ATP + Nicotinamide D-ribonucleotide <=> Diphosphate + NAD+ (R00137, EC 2.7.7.1, 2.7.7.18). Catalysed by nicotinamide mononucleotide adenylyltransferase: Nmnat.
* Bilirubin <=> Bilirubin beta-diglucuronide. 2 UDP-glucuronate + Bilirubin <=> 2 UDP + Bilirubin beta-diglucuronide (R02389, EC 2.4.1.17). Catalysed by glucuronosyltransferase: Ugt301D1, 6588699, Ugt36F1, 6588739, 6588740, 6588742, Ugt36A1, Ugt37D1, Ugt37E1, Ugt37C2, Ugt49B1, Ugt49C1, 6593808, 6593809, 6593810, Ugt35C1, Ugt302K1, 6594478, Ugt35A1, Ugt304A1, Ugt303A1, Ugt317A1, Ugt307A1, Ugt316A1.
* Bilirubin <=> Biliverdin. Bilirubin + NAD+ <=> Biliverdin + NADH + H+ (R02391, EC 1.3.1.24). Catalysed by biliverdin reductase / flavin reductase: 6588134.
* Bilirubin <=> Biliverdin. Bilirubin + NADP+ <=> Biliverdin + NADPH + H+ (R02393, EC 1.3.1.24). Catalysed by biliverdin reductase / flavin reductase: 6588134.
* Cysteamine <=> Hypotaurine. Cysteamine + Oxygen <=> Hypotaurine (R02467, EC 1.13.11.19). Catalysed by cysteamine dioxygenase: 6599605.
* Deoxycytidine <=> Deoxyuridine. Deoxycytidine + H2O <=> Deoxyuridine + Ammonia (R02485, EC 3.5.4.5). Catalysed by cytidine deaminase: 6588764, 6588765, 6588766.
* Deoxyuridine <=> dUMP. ATP + Deoxyuridine <=> ADP + dUMP (R02099, EC 2.7.1.145). Catalysed by deoxynucleoside kinase: 6588091.
* Deoxyuridine <=> dUMP. dUMP + H2O <=> Deoxyuridine + Orthophosphate (R02102, EC 3.1.3.5, 3.1.3.89). Catalysed by 5'-nucleotidase: 6592983, Nt5b; 5'-deoxynucleotidase: 113565613, 6593509; 5'-nucleotidase: veil, 6591307, 6591309.
* Deoxyuridine <=> Uracil. Deoxyuridine + Orthophosphate <=> Uracil + 2-Deoxy-D-ribose 1-phosphate (R02484, EC 2.4.2.3, 2.4.2.1). Catalysed by uridine phosphorylase: 6587726, 6597081, 6597083, 6598680, 6598681; purine-nucleoside phosphorylase: 6593023, 6601182.
* Cinnamoyl-CoA <=> trans-Cinnamate. ATP + trans-Cinnamate + CoA <=> AMP + Diphosphate + Cinnamoyl-CoA (R02255, EC 6.2.1.12). Catalysed by 4-coumarate--CoA ligase: 6588345, 6591365, 6594558, pdgy.
* (R)-Lactaldehyde <=> Methylglyoxal. (R)-Lactaldehyde + NAD+ <=> Methylglyoxal + NADH + H+ (R02527, EC 1.1.1.79). Catalysed by glyoxylate/hydroxypyruvate reductase: 6588305, 6589111, 6589112.
* (R)-S-Lactoylglutathione <=> Methylglyoxal. (R)-S-Lactoylglutathione <=> Glutathione + Methylglyoxal (R02530, EC 4.4.1.5). Catalysed by lactoylglutathione lyase: Glo1 (6592747).
* Prostaglandin E2 <=> Prostaglandin H2. Prostaglandin H2 <=> Prostaglandin E2 (R02265, EC 5.3.99.3). Catalysed by microsomal prostaglandin-E synthase 2: Su(P) (6601916); cytosolic prostaglandin-E synthase: p23 (6594317).
* N-Trimethyl-2-aminoethylphosphonate <=> CMP-N-trimethyl-2-aminoethylphosphonate. CTP + N-Trimethyl-2-aminoethylphosphonate <=> Diphosphate + CMP-N-trimethyl-2-aminoethylphosphonate (R02590, EC 2.7.7.15). Catalysed by choline-phosphate cytidylyltransferase: 6595836, 6595837, 6601197.
* CMP-N-trimethyl-2-aminoethylphosphonate <=> Diacylglyceryl-N-trimethyl-2-aminoethylphosphonate. CMP-N-trimethyl-2-aminoethylphosphonate + 1,2-Diacyl-sn-glycerol <=> CMP + Diacylglyceryl-N-trimethyl-2-aminoethylphosphonate (R04922, EC 2.7.8.2). Catalysed by choline/ethanolamine phosphotransferase: bbc.
* beta-D-Fructose 6-phosphate <=> alpha-D-Glucose 6-phosphate. alpha-D-Glucose 6-phosphate <=> beta-D-Fructose 6-phosphate (R02740, EC 5.3.1.9). Catalysed by glucose-6-phosphate isomerase: Pgi.
* 2-Deoxy-D-ribose 1-phosphate <=> 2-Deoxy-D-ribose 5-phosphate (R02749, EC 5.4.2.7). Catalysed by phosphoglucomutase / phosphopentomutase: 6590752.
* 2-Deoxy-D-ribose 5-phosphate <=> D-Glyceraldehyde 3-phosphate. 2-Deoxy-D-ribose 5-phosphate <=> D-Glyceraldehyde 3-phosphate + Acetaldehyde (R01066, EC 4.1.2.4). Catalysed by deoxyribose-phosphate aldolase: Dera (6590386).
* 2-Deoxy-D-ribose 5-phosphate <=> Deoxyribose. 2-Deoxy-D-ribose 5-phosphate + ADP <=> Deoxyribose + ATP (R02750, EC 2.7.1.15). Catalysed by ribokinase: 6602750.
* P1,P4-Bis(5'-xanthosyl) tetraphosphate <=> XTP. P1,P4-Bis(5'-xanthosyl) tetraphosphate + H2O <=> XTP + Xanthosine 5'-phosphate (R02805, EC 3.6.1.17). Catalysed by bis(5'-nucleosidyl)-tetraphosphatase: Apf.
* XTP <=> Xanthosine 5'-phosphate. XTP + H2O <=> Xanthosine 5'-phosphate + Diphosphate (R02720, EC 3.6.1.66). Catalysed by XTP/dITP diphosphohydrolase: 6596354.
* 5-Hydroxyindoleacetaldehyde <=> Serotonin. Serotonin + H2O + Oxygen <=> 5-Hydroxyindoleacetaldehyde + Ammonia + Hydrogen peroxide (R02908, EC 1.4.3.4). Catalysed by monoamine oxidase: shps.
* Pantetheine <=> Pantetheine 4'-phosphate. ATP + Pantetheine <=> ADP + Pantetheine 4'-phosphate (R02971, EC 2.7.1.33). Catalysed by type II pantothenate kinase: 113565744, fbl.
* Leukotriene B4 <=> Leukotriene A4. Leukotriene A4 + H2O <=> Leukotriene B4 (R03057, EC 3.3.2.6). Catalysed by leukotriene-A4 hydrolase: 6588796.
* 3-Mercaptolactate <=> Mercaptopyruvate. 3-Mercaptolactate + NAD+ <=> Mercaptopyruvate + NADH + H+ (R03104, EC 1.1.1.27). Catalysed by L-lactate dehydrogenase: 113566722, 6592651.
* 4-Trimethylammoniobutanal <=> 4-Trimethylammoniobutanoate. 4-Trimethylammoniobutanal + NAD+ + H2O <=> 4-Trimethylammoniobutanoate + NADH + H+ (R03283, EC 1.2.1.3). Catalysed by aldehyde dehydrogenase (NAD+): 6588193, 6593373, 6593374; aldehyde dehydrogenase family 7 member A1: Aldh7A1.
* 4-Trimethylammoniobutanoate <=> Carnitine. 4-Trimethylammoniobutanoate + 2-Oxoglutarate + Oxygen <=> Carnitine + Succinate + CO2 (R02397, EC 1.14.11.1). Catalysed by gamma-butyrobetaine dioxygenase: 6590266, 6596658, 6598191.
* Pseudouridine <=> Pseudouridine 5'-phosphate. ATP + Pseudouridine <=> ADP + Pseudouridine 5'-phosphate (R03315, EC 2.7.1.83). Catalysed by pseudouridylate synthase / pseudouridine kinase: 6589593.
* Protein lysine <=> Procollagen 5-hydroxy-L-lysine. Protein lysine + 2-Oxoglutarate + Oxygen <=> Procollagen 5-hydroxy-L-lysine + Succinate + CO2 (R03376, EC 1.14.11.4). Catalysed by procollagen-lysine,2-oxoglutarate 5-dioxygenase, invertebrate: Plod (6598880).
* Procollagen 5-hydroxy-L-lysine <=> 5-(D-Galactosyloxy)-L-lysine-procollagen. UDP-alpha-D-galactose + Procollagen 5-hydroxy-L-lysine <=> UDP + 5-(D-Galactosyloxy)-L-lysine-procollagen (R03380, EC 2.4.1.50). Catalysed by collagen beta-1,O-galactosyltransferase: 113565576.
* L-Hydroxylysine <=> 5-Phosphooxy-L-lysine. GTP + L-Hydroxylysine <=> GDP + 5-Phosphooxy-L-lysine (R03378, EC 2.7.1.81). Catalysed by hydroxylysine kinase: 6589212.
* 1-(1-Alkenyl)-sn-glycero-3-phosphoethanolamine <=> sn-Glycero-3-phosphoethanolamine. 1-(1-Alkenyl)-sn-glycero-3-phosphoethanolamine + H2O <=> Aldehyde + sn-Glycero-3-phosphoethanolamine (R03415, EC 3.3.2.2). Catalysed by alkenylglycerophosphocholine hydrolase: 6595163.
* N6,N6,N6-Trimethyl-L-lysine <=> (3S)-3-Hydroxy-N6,N6,N6-trimethyl-L-lysine. N6,N6,N6-Trimethyl-L-lysine + 2-Oxoglutarate + Oxygen <=> (3S)-3-Hydroxy-N6,N6,N6-trimethyl-L-lysine + Succinate + CO2 (R03451, EC 1.14.11.8). Catalysed by trimethyllysine dioxygenase: Tmlh (6587962).
* Phylloquinone <=> Vitamin K1 epoxide. Phylloquinone + Oxidized dithiothreitol + H2O <=> Vitamin K1 epoxide + Dithiothreitol (R03511, EC 1.17.4.4). Catalysed by vitamin-K-epoxide reductase (warfarin-sensitive): Vkor (6601584).
* Vitamin K1 epoxide <=> Phylloquinol. Gla protein + Vitamin K1 epoxide + H2O <=> Gla protein precursor + Phylloquinol + CO2 + Oxygen (R05144, EC 4.1.1.90). Catalysed by vitamin K-dependent gamma-carboxylase: 6600635.
* 2-Hydroxyglutarate <=> 2-Oxoglutarate. 2-Hydroxyglutarate + FAD <=> 2-Oxoglutarate + FADH2 (R03534, EC 1.1.99.2). Catalysed by 2-hydroxyglutarate dehydrogenase: L2HGDH (6589400).
* Carbamate <=> Carbamoyl phosphate. ATP + Carbamate <=> ADP + Carbamoyl phosphate (R01395, EC 6.3.5.5). Catalysed by carbamoyl-phosphate synthase / aspartate carbamoyltransferase / dihydroorotase: rudimentary.
* Hydrogen selenide <=> Selenophosphoric acid. ATP + Hydrogen selenide + H2O <=> AMP + Selenophosphoric acid + Orthophosphate (R03595, EC 2.7.9.3). Catalysed by selenide, water dikinase: 113565635, 113566614, Sps2 (6587172), 6597611, Sps1 (6600884), 6603535.
* Selenophosphoric acid <=> L-Selenocysteinyl-tRNA(Sec). O-Phosphoseryl-tRNA(Sec) + Selenophosphoric acid + H2O <=> L-Selenocysteinyl-tRNA(Sec) + 2 Orthophosphate (R08224, EC 2.9.1.2). Catalysed by O-phospho-L-seryl-tRNASec:L-selenocysteinyl-tRNA synthase: 6588128.
* Linoleate <=> Phosphatidylcholine. Phosphatidylcholine + H2O <=> 1-Acyl-sn-glycero-3-phosphocholine + Linoleate (R07064, EC 3.1.1.4). Catalysed by secretory phospholipase A2: sPLA2, 6590133, 6594846, GXIVsPLA2, 6597554, GIIIspla2; calcium-independent phospholipase A2: iPLA2-VIA.
* Glutaminyl-tRNA <=> L-Glutamine. ATP + L-Glutamine + tRNA(Gln) <=> AMP + Diphosphate + Glutaminyl-tRNA (R03652, EC 6.1.1.18). Catalysed by glutaminyl-tRNA synthetase: GlnRS (6591882).
* L-Dopachrome <=> 5,6-Dihydroxyindole-2-carboxylate (R03673, EC 5.3.3.12). Catalysed by dopachrome tautomerase: 6587497.
* 5,6-Dihydroxyindole <=> Indole-5,6-quinone. 2 5,6-Dihydroxyindole + Oxygen <=> 2 Indole-5,6-quinone + 2 H2O (R04884, EC 1.14.18.1). Catalysed by tyrosinase: 6589981.
* Aminoacetone <=> Methylglyoxal. Aminoacetone + H2O + Oxygen <=> Methylglyoxal + Ammonia + Hydrogen peroxide (R02529, EC 1.4.3.4). Catalysed by monoamine oxidase: shps.
* Tryparedoxin <=> Tryparedoxin disulfide. 2'-Deoxyribonucleoside diphosphate + Tryparedoxin disulfide + H2O <=> Ribonucleoside diphosphate + Tryparedoxin (R08363, EC 1.17.4.1). Catalysed by ribonucleoside-diphosphate reductase subunit M1: RnrL; ribonucleoside-diphosphate reductase subunit M2: RnrS.
* Protein lysine <=> Protein N6-methyl-L-lysine. Protein lysine + S-Adenosyl-L-methionine <=> Protein N6-methyl-L-lysine + S-Adenosyl-L-homocysteine (R03875, EC 2.1.1.354, 2.1.1.355, 2.1.1.356, 2.1.1.357, 2.1.1.359, 2.1.1.360, 2.1.1.361, 2.1.1.367, 2.1.1.60). Catalysed by [histone H3]-lysine9 N-methyltransferase (ecotropic virus integration site 1 protein): 113565837; [histone H3]-lysine4 N-trimethyltransferase ASH1L: ash1 (6602353); [histone H3]-lysine4 N-trimethyltransferase MLL1: trx (6587342); [histone H3]-lysine4 N-trimethyltransferase MLL3: 6600700; [histone H3]-lysine9 N-trimethyltransferase SUV39H: 6594500; [histone H3]-lysine9 N-trimethyltransferase EHMT: G9a (6600233); [histone H3]-lysine4 N-trimethyltransferase SETD1: Set1 (6594368); [histone H3]-lysine36 N-trimethyltransferase: Set2 (6601763); [histone H3]-lysine36 N-dimethyltransferase NSD2: NSD (6588501); [histone H3]-lysine4/36 N-trimethyltransferase SMYD: Smyd3 (6597393); [histone H3]-lysine79 N-trimethyltransferase: gpp (6592037); [histone H4]-lysine20 N-methyltransferase SETD8: Set8 (6587245); [histone H3]-lysine27 N-trimethyltransferase EZH2: E(z) (6601386); [histone H3]-lysine36 N-dimethyltransferase SETMAR: 6592004; calmodulin-lysine N-methyltransferase: 6596435.
* Protein N6-methyl-L-lysine <=> Protein N6,N6-dimethyl-L-lysine. S-Adenosyl-L-methionine + Protein N6-methyl-L-lysine <=> S-Adenosyl-L-homocysteine + Protein N6,N6-dimethyl-L-lysine (R04866, EC 2.1.1.354, 2.1.1.355, 2.1.1.356, 2.1.1.357, 2.1.1.359, 2.1.1.360, 2.1.1.362, 2.1.1.60). Catalysed by [histone H3]-lysine4 N-trimethyltransferase ASH1L: ash1; [histone H3]-lysine4 N-trimethyltransferase MLL1: trx; [histone H3]-lysine4 N-trimethyltransferase MLL3: 6600700; [histone H3]-lysine9 N-trimethyltransferase SUV39H: 6594500; [histone H3]-lysine9 N-trimethyltransferase EHMT: G9a; [histone H3]-lysine4 N-trimethyltransferase SETD1: Set1; [histone H3]-lysine36 N-trimethyltransferase: Set2; [histone H3]-lysine36 N-dimethyltransferase NSD2: NSD; [histone H3]-lysine4/36 N-trimethyltransferase SMYD: Smyd3; [histone H3]-lysine79 N-trimethyltransferase: gpp; [histone H4]-N-methyl-L-lysine20 N-methyltransferase: Hmt4-20 (6600100); [histone H3]-lysine27 N-trimethyltransferase EZH2: E(z); [histone H3]-lysine36 N-dimethyltransferase SETMAR: 6592004; calmodulin-lysine N-methyltransferase: 6596435.

The pathway described above: Metabolic pathways - Drosophila persimilis
KEGG pathway dpe01100
